One subsystem of 778 (emmaatlls/git_repository_emma), a genome-scale metabolic model of an organism or community that the file does not name: 3 reactions and 3 genes.
The model file names no subsystems; reactions are grouped by the subsystem or pathway that their identifiers have in BiGG, VMH, KEGG or MetaCyc, so a group may be only a fragment of its pathway.

1. Acetolactate synthase (step 2)
   2-(alpha-Hydroxyethyl)thiamine diphosphate + Pyruvate -> (S)-2-Acetolactate + Thiamine diphosphate  (cytosol)
   Genes: CMBLPF_02607 or CMBLPF_05922

2. Ketol-acid reductoisomerase
   (S)-2-Aceto-2-hydroxybutanoate -> (R)-3-Hydroxy-3-methyl-2-oxopentanoate  (cytosol)
   Genes: CMBLPF_02580

3. Ketol-acid reductoisomerase, (R)-2,3-Dihydroxy-3-methylpentanoate forming
   (R)-3-Hydroxy-3-methyl-2-oxopentanoate + H+ + NADPH -> (R)-2,3-Dihydroxy-3-methylpentanoate + NADP+  (cytosol)
   Genes: CMBLPF_02580

Genes: CMBLPF_02607, CMBLPF_05922, CMBLPF_02580

Subsystem: Amino acid metabolism: Valine, Leucine and Isoleucine biosynthesis